Pathway: Biosynthesis of secondary metabolites - Halomicrobium sp. ZPS1 (part 1 of 2)
KEGG pathway hazp01110
Organism: Halomicrobium sp. ZPS1 (Prokaryotes > Archaea > Methanobacteriota > Halomicrobium)
Derived from the reference map by orthology, which does not show that the pathway is active here.
Only part of this genome's gene assignments is listed here.
Class: Pathway map

Valine/isoleucine biosynthesis, pyruvate => valine / 2-oxobutanoate => isoleucine (module M00019, complete in this genome)
Step 1: Pyruvate <=> (S)-2-Acetolactate. (S)-2-Acetolactate + CO2 <=> 2 Pyruvate (R00226, EC 2.2.1.6). Catalysed by acetolactate synthase I/III small subunit: ilvN (GBQ70_00555).
Step 2: (S)-2-Acetolactate <=> 3-Hydroxy-3-methyl-2-oxobutanoic acid (R05071, EC 1.1.1.86). Catalysed by ketol-acid reductoisomerase: ilvC (GBQ70_00560).
Step 3: 3-Hydroxy-3-methyl-2-oxobutanoic acid <=> (R)-2,3-Dihydroxy-3-methylbutanoate. (R)-2,3-Dihydroxy-3-methylbutanoate + NADP+ <=> 3-Hydroxy-3-methyl-2-oxobutanoic acid + NADPH + H+ (R04440, EC 1.1.1.86). Catalysed by ketol-acid reductoisomerase: ilvC.
Alternative to steps 2-3: (S)-2-Acetolactate => (R)-2,3-Dihydroxy-3-methylbutanoate. (R)-2,3-Dihydroxy-3-methylbutanoate + NADP+ <=> (S)-2-Acetolactate + NADPH + H+ (R04439, EC 1.1.1.86). Catalysed by ketol-acid reductoisomerase: ilvC.
Step 4: (R)-2,3-Dihydroxy-3-methylbutanoate <=> 3-Methyl-2-oxobutanoic acid. (R)-2,3-Dihydroxy-3-methylbutanoate <=> 3-Methyl-2-oxobutanoic acid + H2O (R04441, EC 4.2.1.9). Catalysed by dihydroxy-acid dehydratase: ilvD (GBQ70_09890).
Step 5: 3-Methyl-2-oxobutanoic acid <=> L-Valine. L-Valine + 2-Oxoglutarate <=> 3-Methyl-2-oxobutanoic acid + L-Glutamate (R01214, EC 2.6.1.42). Catalysed by branched-chain amino acid aminotransferase: GBQ70_01920, GBQ70_08715.
Step 6: New starting compound: 2-Oxobutanoate <=> (S)-2-Aceto-2-hydroxybutanoate. Pyruvate + 2-Oxobutanoate <=> (S)-2-Aceto-2-hydroxybutanoate + CO2 (R08648, EC 2.2.1.6). Catalysed by acetolactate synthase I/III small subunit: ilvN.
Step 7: (S)-2-Aceto-2-hydroxybutanoate <=> (R)-3-Hydroxy-3-methyl-2-oxopentanoate (R05069, EC 1.1.1.86). Catalysed by ketol-acid reductoisomerase: ilvC.
Step 8: (R)-3-Hydroxy-3-methyl-2-oxopentanoate <=> (R)-2,3-Dihydroxy-3-methylpentanoate. (R)-2,3-Dihydroxy-3-methylpentanoate + NADP+ <=> (R)-3-Hydroxy-3-methyl-2-oxopentanoate + NADPH + H+ (R05068, EC 1.1.1.86). Catalysed by ketol-acid reductoisomerase: ilvC.
Step 9: (R)-2,3-Dihydroxy-3-methylpentanoate <=> (S)-3-Methyl-2-oxopentanoic acid. (R)-2,3-Dihydroxy-3-methylpentanoate <=> (S)-3-Methyl-2-oxopentanoic acid + H2O (R05070, EC 4.2.1.9). Catalysed by dihydroxy-acid dehydratase: ilvD.
Step 10: (S)-3-Methyl-2-oxopentanoic acid <=> L-Isoleucine. L-Isoleucine + 2-Oxoglutarate <=> (S)-3-Methyl-2-oxopentanoic acid + L-Glutamate (R02199, EC 2.6.1.42). Catalysed by branched-chain amino acid aminotransferase: GBQ70_01920, GBQ70_08715.

Histidine biosynthesis, PRPP => histidine (module M00026, complete in this genome)
Step 1: 5-Phospho-alpha-D-ribose 1-diphosphate <=> 1-(5-Phospho-D-ribosyl)-ATP. 1-(5-Phospho-D-ribosyl)-ATP + Diphosphate <=> ATP + 5-Phospho-alpha-D-ribose 1-diphosphate (R01071, EC 2.4.2.17). Catalysed by ATP phosphoribosyltransferase: GBQ70_06935.
Step 2: 1-(5-Phospho-D-ribosyl)-ATP <=> Phosphoribosyl-AMP. 1-(5-Phospho-D-ribosyl)-ATP + H2O <=> Phosphoribosyl-AMP + Diphosphate (R04035, EC 3.6.1.31). Catalysed by phosphoribosyl-ATP pyrophosphohydrolase: hisE (GBQ70_05875).
Step 3: Phosphoribosyl-AMP <=> 5-(5-Phospho-D-ribosylaminoformimino)-1-(5-phosphoribosyl)-imidazole-4-carboxamide. Phosphoribosyl-AMP + H2O <=> 5-(5-Phospho-D-ribosylaminoformimino)-1-(5-phosphoribosyl)-imidazole-4-carboxamide (R04037, EC 3.5.4.19). Catalysed by phosphoribosyl-AMP cyclohydrolase: hisI (GBQ70_07445).
Step 4: 5-(5-Phospho-D-ribosylaminoformimino)-1-(5-phosphoribosyl)-imidazole-4-carboxamide <=> N-(5'-Phospho-D-1'-ribulosylformimino)-5-amino-1-(5''-phospho-D-ribosyl)-4-imidazolecarboxamide. Reaction R04640.
Step 5: N-(5'-Phospho-D-1'-ribulosylformimino)-5-amino-1-(5''-phospho-D-ribosyl)-4-imidazolecarboxamide <=> D-erythro-1-(Imidazol-4-yl)glycerol 3-phosphate. N-(5'-Phospho-D-1'-ribulosylformimino)-5-amino-1-(5''-phospho-D-ribosyl)-4-imidazolecarboxamide + L-Glutamine <=> D-erythro-1-(Imidazol-4-yl)glycerol 3-phosphate + 1-(5'-Phosphoribosyl)-5-amino-4-imidazolecarboxamide + L-Glutamate (R04558, EC 4.3.2.10). Catalysed by imidazole glycerol-phosphate synthase subunit HisF: hisF (GBQ70_12950); imidazole glycerol-phosphate synthase subunit HisH: hisH (GBQ70_06755).
Step 6: D-erythro-1-(Imidazol-4-yl)glycerol 3-phosphate <=> 3-(Imidazol-4-yl)-2-oxopropyl phosphate. D-erythro-1-(Imidazol-4-yl)glycerol 3-phosphate <=> 3-(Imidazol-4-yl)-2-oxopropyl phosphate + H2O (R03457, EC 4.2.1.19). Catalysed by imidazoleglycerol-phosphate dehydratase: hisB (GBQ70_07485).
Step 7: 3-(Imidazol-4-yl)-2-oxopropyl phosphate <=> L-Histidinol phosphate. Reaction R03243.
Step 8: L-Histidinol phosphate <=> L-Histidinol. Reaction R03013.
Step 9: L-Histidinol <=> L-Histidinal. L-Histidinol + NAD+ <=> L-Histidinal + NADH + H+ (R03012, EC 1.1.1.23). Catalysed by histidinol dehydrogenase: hisD (GBQ70_15400).
Step 10: L-Histidinal <=> L-Histidine. L-Histidinal + H2O + NAD+ <=> L-Histidine + NADH + H+ (R01163, EC 1.1.1.23). Catalysed by histidinol dehydrogenase: hisD.

dTDP-L-Rha biosynthesis, Glc-1P => dTDP-L-Rha (module M00793, complete in this genome)
Step 1: D-Glucose 1-phosphate <=> dTDP-glucose. dTTP + D-Glucose 1-phosphate <=> Diphosphate + dTDP-glucose (R02328, EC 2.7.7.24). Catalysed by glucose-1-phosphate thymidylyltransferase: GBQ70_01710, GBQ70_09240, GBQ70_10305, GBQ70_11265; UDP-N-acetylglucosamine diphosphorylase / glucose-1-phosphate thymidylyltransferase / UDP-N-acetylgalactosamine diphosphorylase / glucosamine-1-phosphate N-acetyltransferase / galactosamine-1-phosphate N-acetyltransferase: GBQ70_13475.
Step 2: dTDP-glucose <=> dTDP-4-oxo-6-deoxy-D-glucose. dTDP-glucose <=> dTDP-4-oxo-6-deoxy-D-glucose + H2O (R06513, EC 4.2.1.46). Catalysed by dTDP-glucose 4,6-dehydratase: rfbB (GBQ70_09255).
Step 3: dTDP-4-oxo-6-deoxy-D-glucose <=> dTDP-4-dehydro-beta-L-rhamnose (R06514, EC 5.1.3.13). Catalysed by dTDP-4-dehydrorhamnose 3,5-epimerase: GBQ70_09235.
Step 4: dTDP-4-dehydro-beta-L-rhamnose <=> dTDP-L-rhamnose. dTDP-L-rhamnose + NADP+ <=> dTDP-4-dehydro-beta-L-rhamnose + NADPH + H+ (R02777, EC 1.1.1.133). Catalysed by dTDP-4-dehydrorhamnose reductase: rfbD (GBQ70_09250).

Tryptophan biosynthesis, chorismate => tryptophan (module M00023, complete in this genome)
Step 1: Chorismate <=> Anthranilate. Chorismate + Ammonia <=> Anthranilate + Pyruvate + H2O (R00985, EC 4.1.3.27). Catalysed by anthranilate synthase component I: pabB (GBQ70_01930), trpE (GBQ70_11965); anthranilate synthase component II: GBQ70_01925. Alternatively: Chorismate + L-Glutamine <=> Anthranilate + Pyruvate + L-Glutamate (R00986, EC 4.1.3.27). Catalysed by anthranilate synthase component I: pabB, trpE; anthranilate synthase component II: GBQ70_01925.
Step 2: Anthranilate <=> N-(5-Phospho-D-ribosyl)anthranilate. Reaction R01073.
Step 3: N-(5-Phospho-D-ribosyl)anthranilate <=> 1-(2-Carboxyphenylamino)-1-deoxy-D-ribulose 5-phosphate. Reaction R03509.
Step 4: 1-(2-Carboxyphenylamino)-1-deoxy-D-ribulose 5-phosphate <=> Indoleglycerol phosphate. Reaction R03508.
Step 5: Indoleglycerol phosphate <=> L-Tryptophan. L-Serine + Indoleglycerol phosphate <=> L-Tryptophan + D-Glyceraldehyde 3-phosphate + H2O (R02722, EC 4.2.1.20). Catalysed by tryptophan synthase beta chain: trpB (GBQ70_02455), trpB (GBQ70_06065).

Leucine biosynthesis, 2-oxoisovalerate => 2-oxoisocaproate (module M00432, complete in this genome)
Step 1: 3-Methyl-2-oxobutanoic acid + Acetyl-CoA <=> alpha-Isopropylmalate. Reaction R01213.
Step 2: alpha-Isopropylmalate <=> (2R,3S)-3-Isopropylmalate. alpha-Isopropylmalate <=> 2-Isopropylmaleate + H2O (R03968, EC 4.2.1.33). Catalysed by 3-isopropylmalate/(R)-2-methylmalate dehydratase large subunit: leuC (GBQ70_00570); 3-isopropylmalate/(R)-2-methylmalate dehydratase small subunit: leuD (GBQ70_00575). Then: (2R,3S)-3-Isopropylmalate <=> 2-Isopropylmaleate + H2O (R04001, EC 4.2.1.33). Catalysed by 3-isopropylmalate/(R)-2-methylmalate dehydratase large subunit: leuC; 3-isopropylmalate/(R)-2-methylmalate dehydratase small subunit: leuD.
Step 3: (2R,3S)-3-Isopropylmalate => 4-Methyl-2-oxopentanoate. (2R,3S)-3-Isopropylmalate + NAD+ <=> (2S)-2-Isopropyl-3-oxosuccinate + NADH + H+ (R04426, EC 1.1.1.85). Catalysed by 3-isopropylmalate dehydrogenase: GBQ70_00585. Then: 4-Methyl-2-oxopentanoate + CO2 <=> (2S)-2-Isopropyl-3-oxosuccinate (R01652). Non-enzymatic.

Cysteine biosynthesis, serine => cysteine (module M00021, complete in this genome)
Step 1: L-Serine <=> O-Acetyl-L-serine. L-Serine + Acetyl-CoA <=> O-Acetyl-L-serine + CoA (R00586, EC 2.3.1.30). Catalysed by serine O-acetyltransferase: cysE (GBQ70_13520).
Step 2: O-Acetyl-L-serine + Hydrogen sulfide <=> L-Cysteine. O-Acetyl-L-serine + Hydrogen sulfide <=> L-Cysteine + Acetate (R00897, EC 2.5.1.47). Catalysed by cysteine synthase: GBQ70_14700.

Lysine biosynthesis, DAP aminotransferase pathway, aspartate => lysine (module M00527, partly present)
Step 1: L-Aspartate <=> 4-Phospho-L-aspartate. ATP + L-Aspartate <=> ADP + 4-Phospho-L-aspartate (R00480, EC 2.7.2.4). Catalysed by aspartate kinase: GBQ70_06965.
Step 2: 4-Phospho-L-aspartate <=> L-Aspartate 4-semialdehyde. L-Aspartate 4-semialdehyde + Orthophosphate + NADP+ <=> 4-Phospho-L-aspartate + NADPH + H+ (R02291, EC 1.2.1.11). Catalysed by aspartate-semialdehyde dehydrogenase: asd (GBQ70_00080).
Step 3: L-Aspartate 4-semialdehyde <=> (2S,4S)-4-Hydroxy-2,3,4,5-tetrahydrodipicolinate. Reaction R10147.
Step 4: (2S,4S)-4-Hydroxy-2,3,4,5-tetrahydrodipicolinate <=> 2,3,4,5-Tetrahydrodipicolinate. 2,3,4,5-Tetrahydrodipicolinate + NAD+ + H2O <=> (2S,4S)-4-Hydroxy-2,3,4,5-tetrahydrodipicolinate + NADH + H+ (R04198, EC 1.17.1.8). Catalysed by 4-hydroxy-tetrahydrodipicolinate reductase: dapB (GBQ70_03080). Alternatively: 2,3,4,5-Tetrahydrodipicolinate + NADP+ + H2O <=> (2S,4S)-4-Hydroxy-2,3,4,5-tetrahydrodipicolinate + NADPH + H+ (R04199, EC 1.17.1.8). Catalysed by 4-hydroxy-tetrahydrodipicolinate reductase: dapB.
Step 5: 2,3,4,5-Tetrahydrodipicolinate <=> LL-2,6-Diaminoheptanedioate. Reaction R07613.
Step 6: LL-2,6-Diaminoheptanedioate <=> meso-2,6-Diaminoheptanedioate. Reaction R02735.
Step 7: meso-2,6-Diaminoheptanedioate <=> L-Lysine. meso-2,6-Diaminoheptanedioate <=> L-Lysine + CO2 (R00451, EC 4.1.1.20). Catalysed by diaminopimelate decarboxylase: lysA (GBQ70_03060).

Glyoxylate cycle (module M00012, partly present)
Step 1: Acetyl-CoA + Oxaloacetate <=> Citrate. Citrate + CoA <=> Acetyl-CoA + H2O + Oxaloacetate (R00351, EC 2.3.3.1). Catalysed by citrate synthase: GBQ70_07360.
Step 2: Citrate <=> cis-Aconitate. Citrate <=> cis-Aconitate + H2O (R01325, EC 4.2.1.3). Catalysed by aconitate hydratase: GBQ70_06135.
Step 3: cis-Aconitate <=> Isocitrate. Isocitrate <=> cis-Aconitate + H2O (R01900, EC 4.2.1.3). Catalysed by aconitate hydratase: GBQ70_06135.
Step 4: Isocitrate <=> Glyoxylate. Reaction R00479.
Step 5: Acetyl-CoA + Glyoxylate => (S)-Malate. Reaction R00472 or R00473 then R10612.
Step 6: (S)-Malate <=> Oxaloacetate. (S)-Malate + NAD+ <=> Oxaloacetate + NADH + H+ (R00342, EC 1.1.1.37). Catalysed by malate dehydrogenase: GBQ70_07180.

C5 isoprenoid biosynthesis, mevalonate pathway (module M00095, partly present)
Step 1: Acetyl-CoA <=> Acetoacetyl-CoA. 2 Acetyl-CoA <=> CoA + Acetoacetyl-CoA (R00238, EC 2.3.1.16, 2.3.1.9). Catalysed by acetyl-CoA C-acetyltransferase: GBQ70_01335, GBQ70_14575; acetyl-CoA acyltransferase: GBQ70_06855.
Step 2: Acetoacetyl-CoA + Acetyl-CoA <=> (S)-3-Hydroxy-3-methylglutaryl-CoA. (S)-3-Hydroxy-3-methylglutaryl-CoA + CoA <=> Acetyl-CoA + H2O + Acetoacetyl-CoA (R01978, EC 2.3.3.10). Catalysed by hydroxymethylglutaryl-CoA synthase: GBQ70_11815.
Step 3: (S)-3-Hydroxy-3-methylglutaryl-CoA <=> (R)-Mevalonate. (R)-Mevalonate + CoA + 2 NADP+ <=> (S)-3-Hydroxy-3-methylglutaryl-CoA + 2 NADPH + 2 H+ (R02082, EC 1.1.1.34). Catalysed by hydroxymethylglutaryl-CoA reductase (NADPH): hmgA (GBQ70_10625).
Step 4: (R)-Mevalonate <=> (R)-5-Phosphomevalonate. ATP + (R)-Mevalonate <=> ADP + (R)-5-Phosphomevalonate (R02245, EC 2.7.1.36). Catalysed by mevalonate kinase: mvk (GBQ70_00305).
Step 5: (R)-5-Phosphomevalonate <=> (R)-5-Diphosphomevalonate. Reaction R03245.
Step 6: (R)-5-Diphosphomevalonate <=> Isopentenyl diphosphate. Reaction R01121.
Step 7: Isopentenyl diphosphate <=> Dimethylallyl diphosphate. Reaction R01123.

Ornithine-ammonia cycle (module M00978, partly present)
Step 1: Ammonia <=> L-Glutamine. ATP + L-Glutamate + Ammonia <=> ADP + Orthophosphate + L-Glutamine (R00253, EC 6.3.1.2). Catalysed by glutamine synthetase: glnA (GBQ70_06720).
Step 2: L-Glutamine <=> Carbamoyl phosphate. 2 ATP + L-Glutamine + HCO3- + H2O <=> 2 ADP + Orthophosphate + L-Glutamate + Carbamoyl phosphate (R00575, EC 6.3.5.5). Catalysed by carbamoyl-phosphate synthase large subunit: GBQ70_10465, carB (GBQ70_11275); carbamoyl-phosphate synthase small subunit: carA (GBQ70_10885).
Step 3: Carbamoyl phosphate <=> L-Citrulline. Carbamoyl phosphate + L-Ornithine <=> Orthophosphate + L-Citrulline (R01398, EC 2.1.3.3). Catalysed by ornithine carbamoyltransferase: argF (GBQ70_07065).
Step 4: L-Citrulline <=> N-(L-Arginino)succinate. Reaction R01954.
Step 5: N-(L-Arginino)succinate <=> L-Arginine. N-(L-Arginino)succinate <=> Fumarate + L-Arginine (R01086, EC 4.3.2.1). Catalysed by argininosuccinate lyase: argH (GBQ70_07030).
Step 6: L-Arginine <=> CO2 + Ammonia. Reaction R13308.

Zeaxanthin biosynthesis, lycopene => beta-carotene => zeaxanthin (module M01045, partly present)
Step 1: Lycopene <=> gamma-Carotene (R05341, EC 5.5.1.19). Catalysed by lycopene beta-cyclase: GBQ70_09580.
Step 2: gamma-Carotene <=> beta-Carotene (R03824, EC 5.5.1.19). Catalysed by lycopene beta-cyclase: GBQ70_09580.
Step 3: beta-Carotene <=> beta-Cryptoxanthin. Reaction R07558.
Step 4: beta-Cryptoxanthin <=> Zeaxanthin. Reaction R07559.

Further reactions
trans,trans-Farnesyl diphosphate <=> Presqualene diphosphate. 2 trans,trans-Farnesyl diphosphate <=> Diphosphate + Presqualene diphosphate (R00702, EC 2.5.1.21). Catalysed by farnesyl-diphosphate farnesyltransferase: GBQ70_07665.
Presqualene diphosphate <=> Squalene. Presqualene diphosphate + NADPH + H+ <=> Diphosphate + Squalene + NADP+ (R02872, EC 2.5.1.21). Catalysed by farnesyl-diphosphate farnesyltransferase: GBQ70_07665.
3-Oxo-OPC8-CoA <=> OPC6-CoA. OPC6-CoA + Acetyl-CoA <=> CoA + 3-Oxo-OPC8-CoA (R07891, EC 2.3.1.16). Catalysed by acetyl-CoA acyltransferase: GBQ70_06855.
3-Oxo-OPC6-CoA <=> OPC4-CoA. OPC4-CoA + Acetyl-CoA <=> CoA + 3-Oxo-OPC6-CoA (R07895, EC 2.3.1.16). Catalysed by acetyl-CoA acyltransferase: GBQ70_06855.
3-Oxo-OPC4-CoA <=> (+)-7-Isojasmonic acid CoA. (+)-7-Isojasmonic acid CoA + Acetyl-CoA <=> CoA + 3-Oxo-OPC4-CoA (R07899, EC 2.3.1.16). Catalysed by acetyl-CoA acyltransferase: GBQ70_06855.
Isochorismate <=> 2-Succinyl-5-enolpyruvyl-6-hydroxy-3-cyclohexene-1-carboxylate. Isochorismate + 2-Oxoglutarate <=> 2-Succinyl-5-enolpyruvyl-6-hydroxy-3-cyclohexene-1-carboxylate + CO2 (R08165, EC 2.2.1.9). Catalysed by 2-succinyl-5-enolpyruvyl-6-hydroxy-3-cyclohexene-1-carboxylate synthase: menD (GBQ70_15840).
(1R,6R)-6-Hydroxy-2-succinylcyclohexa-2,4-diene-1-carboxylate <=> 2-Succinylbenzoate. 2-Succinylbenzoate + H2O <=> (1R,6R)-6-Hydroxy-2-succinylcyclohexa-2,4-diene-1-carboxylate (R04031, EC 4.2.1.113). Catalysed by o-succinylbenzoate synthase: GBQ70_14405.
2-Succinylbenzoyl-CoA <=> 1,4-Dihydroxy-2-naphthoyl-CoA. 2-Succinylbenzoyl-CoA <=> 1,4-Dihydroxy-2-naphthoyl-CoA + H2O (R07263, EC 4.1.3.36). Catalysed by naphthoate synthase: GBQ70_14420.
5-Aminolevulinate <=> Porphobilinogen. 2 5-Aminolevulinate <=> Porphobilinogen + 2 H2O (R00036, EC 4.2.1.24). Catalysed by porphobilinogen synthase: hemB (GBQ70_07785).
Porphobilinogen <=> Hydroxymethylbilane. 4 Porphobilinogen + H2O <=> Hydroxymethylbilane + 4 Ammonia (R00084, EC 2.5.1.61). Catalysed by hydroxymethylbilane synthase: hemC (GBQ70_08695).
D-Ribulose 1,5-bisphosphate <=> 2-Phosphoglycolate + 3-Phospho-D-glycerate. D-Ribulose 1,5-bisphosphate + Oxygen <=> 3-Phospho-D-glycerate + 2-Phosphoglycolate (R03140, EC 4.1.1.39). Catalysed by ribulose-bisphosphate carboxylase large chain: rbcL (GBQ70_01130).
2-Phosphoglycolate <=> Glycolate. 2-Phosphoglycolate + H2O <=> Glycolate + Orthophosphate (R01334, EC 3.1.3.18). Catalysed by phosphoglycolate phosphatase: GBQ70_11170, GBQ70_13580; phosphoglycolate phosphatase: GBQ70_12170.
Glycine <=> L-Serine. 5,10-Methylenetetrahydrofolate + Glycine + H2O <=> Tetrahydrofolate + L-Serine (R00945, EC 2.1.2.1). Catalysed by glycine hydroxymethyltransferase: GBQ70_01740, GBQ70_14230.
Glycine <=> Ammonia. Glycine + Tetrahydrofolate + NAD+ <=> 5,10-Methylenetetrahydrofolate + Ammonia + CO2 + NADH + H+ (R01221, EC 1.4.1.27). Catalysed by glycine cleavage system P protein (glycine dehydrogenase) subunit 1: GBQ70_12610; glycine cleavage system P protein (glycine dehydrogenase) subunit 2: GBQ70_12615; dihydrolipoyl dehydrogenase: lpdA (GBQ70_08080); glycine cleavage system T protein (aminomethyltransferase): GBQ70_04620, gcvT (GBQ70_12595); glycine cleavage system H protein: gcvH (GBQ70_12600).
D-Ribulose 5-phosphate <=> L-3,4-Dihydroxybutan-2-one 4-phosphate. D-Ribulose 5-phosphate <=> L-3,4-Dihydroxybutan-2-one 4-phosphate + Formate (R07281, EC 4.1.99.12). Catalysed by 3,4-dihydroxy 2-butanone 4-phosphate synthase: ribB (GBQ70_08730).
FMN <=> FAD. ATP + FMN <=> Diphosphate + FAD (R00161, EC 2.7.7.2). Catalysed by FAD synthetase: GBQ70_12675.
D-Mannose 6-phosphate <=> D-Mannose 1-phosphate (R01818, EC 5.4.2.8). Catalysed by phosphomannomutase / phosphoglucomutase: glmM (GBQ70_07435).
D-Mannose 1-phosphate <=> GDP-mannose. GTP + D-Mannose 1-phosphate <=> Diphosphate + GDP-mannose (R00885, EC 2.7.7.13). Catalysed by mannose-1-phosphate guanylyltransferase: GBQ70_08280.
Uroporphyrinogen III <=> Precorrin 2. 2 S-Adenosyl-L-methionine + Uroporphyrinogen III <=> 2 S-Adenosyl-L-homocysteine + Precorrin 2 (R03194, EC 2.1.1.107). Catalysed by uroporphyrin-III C-methyltransferase: cobA (GBQ70_08690).
Indoleglycerol phosphate <=> Indole. Indoleglycerol phosphate <=> Indole + D-Glyceraldehyde 3-phosphate (R02340, EC 4.2.1.20). Catalysed by tryptophan synthase beta chain: trpB.
3-Dehydroquinate <=> 3-Dehydroshikimate. 3-Dehydroquinate <=> 3-Dehydroshikimate + H2O (R03084, EC 4.2.1.10). Catalysed by 3-dehydroquinate dehydratase I: GBQ70_02430.
Shikimate 3-phosphate <=> 5-O-(1-Carboxyvinyl)-3-phosphoshikimate. Phosphoenolpyruvate + Shikimate 3-phosphate <=> Orthophosphate + 5-O-(1-Carboxyvinyl)-3-phosphoshikimate (R03460, EC 2.5.1.19). Catalysed by 3-phosphoshikimate 1-carboxyvinyltransferase: aroA (GBQ70_00490).
5-O-(1-Carboxyvinyl)-3-phosphoshikimate <=> Chorismate. 5-O-(1-Carboxyvinyl)-3-phosphoshikimate <=> Chorismate + Orthophosphate (R01714, EC 4.2.3.5). Catalysed by chorismate synthase: aroC (GBQ70_00485).
Dihydroisopentenyldehydrorhodopin <=> Isopentenyldehydrorhodopin. Dihydroisopentenyldehydrorhodopin + Acceptor <=> Isopentenyldehydrorhodopin + Reduced acceptor (R12708, EC 1.3.99.37). Catalysed by 1-hydroxy-2-isopentenylcarotenoid 3,4-desaturase: crtI (GBQ70_09955), crtI (GBQ70_11540).
Dihydrobisanhydrobacterioruberin <=> Bisanhydrobacterioruberin. Dihydrobisanhydrobacterioruberin + Acceptor <=> Bisanhydrobacterioruberin + Reduced acceptor (R12709, EC 1.3.99.37). Catalysed by 1-hydroxy-2-isopentenylcarotenoid 3,4-desaturase: crtI.
